KBase model GCF_000213255.1, a genome-scale metabolic model of Mahella australiensis 50-1 BON: subsystems with one or two reactions
The model file names no subsystems; reactions are grouped by the subsystem or pathway that their identifiers have in BiGG, VMH, KEGG or MetaCyc, so a group may be only a fragment of its pathway.

Methane metabolism
- ATP + D-fructose-6-phosphate ⇌ ADP + H+ + D-fructose-1,6-bisphosphate in the cytosol. ATP:D-fructose-6-phosphate 1-phosphotransferase (EC 2.7.1.11), encoded by MAHAU_RS09285 and MAHAU_RS11240.
- D-fructose-1,6-bisphosphate ⇌ Glycerone-phosphate + Glyceraldehyde3-phosphate in the cytosol. D-fructose-1,6-bisphosphate D-glyceraldehyde-3-phosphate-lyase (glycerone-phosphate-forming) (EC 4.1.2.13), encoded by MAHAU_RS10135 and MAHAU_RS11245 and MAHAU_RS01235 and MAHAU_RS04065 and MAHAU_RS08310 and MAHAU_RS06865 and MAHAU_RS06520 and MAHAU_RS13425.

Alternate Carbon Metabolism
- H2O + LACT ⇌ D-Glucose + Galactose in the cytosol. Lactose galactohydrolase (EC 3.2.1.108, 3.2.1.23), encoded by MAHAU_RS10280 and MAHAU_RS12955 and MAHAU_RS12970 and MAHAU_RS06615 and MAHAU_RS13330 and MAHAU_RS00975 and MAHAU_RS06440 and MAHAU_RS00885.
- H2O + Arbutin-6P ⇌ D-glucose-6-phosphate + Quinol in the cytosol. Arbutin 6-phosphate glucohydrolase (EC 3.2.1.86), encoded by MAHAU_RS00770.

Cysteine Metabolism
- H2S2O3 + O-Acetyl-L-serine + trdrd → Acetate + H+ + Sulfite + L-Cysteine + trdox in the cytosol. O3-acetyl-L-serine:thiosulfate 2-amino-2-carboxyethyltransferase (reducing, L-cysteine-forming) (EC 2.5.1.47, 2.5.1.49), encoded by MAHAU_RS02010.

Nitrogen metabolism
- 3 NADH + 5 H+ + Nitrite → 2 H2O + 3 NAD + NH3 in the cytosol. ammonium-hydroxide:NADP+ oxidoreductase (EC 1.6.6.-, 1.7.1.15, 1.7.1.4), encoded by MAHAU_RS08490 or MAHAU_RS08485 or MAHAU_RS00510.
- 3 NADPH + 5 H+ + Nitrite → 2 H2O + 3 NADP + NH3 in the cytosol. Nitrite reductase (NAD(P)H) (EC 1.7.1.4), encoded by MAHAU_RS00510 or MAHAU_RS08490 or MAHAU_RS08485.

Taurine and hypotaurine metabolism
- ATP + Acetate ⇌ ADP + Acetylphosphate in the cytosol. ATP:acetate phosphotransferase (EC 2.7.2.1, 2.7.2.15), encoded by MAHAU_RS08440 and MAHAU_RS04050 and MAHAU_RS04105.
- Phosphate + Acetyl-CoA ⇌ CoA + Acetylphosphate in the cytosol. acetyl-CoA:phosphate acetyltransferase (EC 2.3.1.8), encoded by MAHAU_RS08445.

Transport, Vacuolar
- H2O [cytosol] → H2O [extracellular space]. H2Ot5, no gene assigned.

Purine and Pyrimidine Biosynthesis
- S-Dihydroorotate + Menaquinone 8 → Orotate + Menaquinol 8 in the cytosol. dihydroorotic acid (menaquinone-8) (EC 1.3.3.1), encoded by MAHAU_RS07080 and MAHAU_RS07075 and MAHAU_RS02035.

Phenylalanine metabolism
- NAD + CoA + Acetaldehyde ⇌ NADH + Acetyl-CoA + H+ in the cytosol. acetaldehyde:NAD+ oxidoreductase (CoA-acetylating) (EC 1.2.1.10), encoded by MAHAU_RS11645.
- 2-Oxoglutarate + L-Phenylalanine ⇌ L-Glutamate + Phenylpyruvate in the cytosol. L-Phenylalanine:2-oxoglutarate aminotransferase (EC 2.6.1.1, 2.6.1.5, 2.6.1.57), encoded by MAHAU_RS08675.

Teichoic acid biosynthesis
- Isopentenyldiphosphate + all-trans-Hexaprenyl diphosphate → PPi + H+ + all-trans-Heptaprenyl diphosphate in the cytosol. trans-hexaprenyltranstransferase (EC 2.5.1.-, 2.5.1.30), encoded by MAHAU_RS14660 or (MAHAU_RS09730 and MAHAU_RS09725).

superpathway of phospholipid biosynthesis I (bacteria)
- Glycerol-3-phosphate + strcoa → CoA + 1-octadecanoyl-sn-glycerol 3-phosphate in the cytosol. acyl-CoA:sn-glycerol-3-phosphate 1-O-acyltransferase (EC 2.3.1.15), encoded by MAHAU_RS09235 and MAHAU_RS05195.

Carbon fixation in photosynthetic organisms
- Sedoheptulose 1,7-bisphosphate ⇌ Glycerone-phosphate + D-Erythrose4-phosphate in the cytosol. Sedoheptulose 1,7-bisphosphate D-glyceraldehyde-3-phosphate-lyase (EC 4.1.2.-, 4.1.2.13), encoded by MAHAU_RS10135 and MAHAU_RS11245 and MAHAU_RS04065 and MAHAU_RS01235 and MAHAU_RS08310 and MAHAU_RS06865 and MAHAU_RS06520 and MAHAU_RS13425.
- D-fructose-6-phosphate + Glyceraldehyde3-phosphate ⇌ D-Xylulose5-phosphate + D-Erythrose4-phosphate in the cytosol. D-Fructose 6-phosphate:D-glyceraldehyde-3-phosphate glycolaldehyde transferase (EC 2.2.1.1), encoded by (MAHAU_RS12885 and MAHAU_RS02385 and MAHAU_RS08565) or (MAHAU_RS08570 and MAHAU_RS02380 and MAHAU_RS12880).

Streptomycin biosynthesis
- NAD + L-Inositol ⇌ NADH + H+ + 2-Inosose in the cytosol. myo-Inositol:NAD+ 2-oxidoreductase (EC 1.1.1.18), encoded by MAHAU_RS01745 and MAHAU_RS01075 and MAHAU_RS06460 and MAHAU_RS07435.
- ATP + D-Glucose ⇌ ADP + H+ + D-glucose-6-phosphate in the cytosol. ATP:D-glucose 6-phosphotransferase (EC 2.7.1.1, 2.7.1.2), encoded by MAHAU_RS09835 and MAHAU_RS08790 and MAHAU_RS04130.

Peptidoglycan Metabolism
- ATP + NH3 + Undecaprenyl-diphospho-N-acetylmuramoyl-(N-acetylglucosamine)-L-alanyl-D-glutamyl-L-lysyl-D-alanyl-D-alanine → ADP + Phosphate + H+ + Undecaprenyl-diphospho-N-acetylmuramoyl-(N-acetylglucosamine)-L-alanyl-D-glutaminyl-L-lysyl-D-alanyl-D-alanine in the cytosol. Undecaprenyl-diphospho-N-acetylmuramoyl-(N-acetylglucosamine)- (EC 6.3.1.2), encoded by MAHAU_RS08475.

Tyrosine metabolism
- 5-Carboxymethyl-2-hydroxymuconate ⇌ 5-Carboxy-2-oxohept-3-enedioate in the cytosol. 5-Carboxymethyl-2-hydroxymuconate delta2,delta4-2-oxo,delta3-isomerase (EC 5.3.3.10), encoded by MAHAU_RS10465.

Butanoate metabolism
- NAD + BDOH ⇌ NADH + H+ + ACTN in the cytosol. (R,R)-Butane-2,3-diol:NAD+ oxidoreductase (EC 1.1.1.4), encoded by MAHAU_RS02375.
- NADH + H+ + Butanal ⇌ NAD + n-Butanol in the cytosol. rxn02527 (EC 1.1.1.-), encoded by MAHAU_RS00205.

superpathway of chorismate metabolism
- H2O + GTP → Formate + H+ + 7,8-Dihydroneopterin 3'-triphosphate in the cytosol. GTP 7,8-8,9-dihydrolase (EC 3.5.4.16), encoded by MAHAU_RS05770.
- 1-4-Dihydroxy-2-naphthoate + Farnesylfarnesylgeraniol → CO2 + PPi + 2-Demethylmenaquinol 8 in the cytosol. 1,4-dihydroxy-2-naphthoate octaprenyltransferase (EC 2.5.1.74), no gene assigned.

choline-O-sulfate degradation
- H2O + Choline sulfate → Sulfate + H+ + Choline in the cytosol. Choline sulfate sulfohydrolase (EC 3.1.6.6), encoded by MAHAU_RS10055 and MAHAU_RS06045 and MAHAU_RS09075.

Citric Acid Cycle
- Fumarate + Menaquinol 8 ⇌ Succinate + Menaquinone 8 in the cytosol. fumarate reductase (EC 1.3.99.1), encoded by MAHAU_RS02030 or MAHAU_RS02030.
- Fumarate + 2-Demethylmenaquinol 8 ⇌ Succinate + 2-Demethylmenaquinone 8 in the cytosol. fumarate reductase (EC 1.3.99.1), encoded by MAHAU_RS02030 or MAHAU_RS02030.

rubber biosynthesis
- Isopentenyldiphosphate + Farnesyldiphosphate → PPi + H+ + trans,trans,cis-Geranylgeranyl diphosphate in the cytosol. Farnesyl diphosphate:Isopentenyl diphosphate farnesyl cistransferase (EC 2.5.1.-), encoded by MAHAU_RS09510.

Glutathione metabolism
- H2O + Cys-Gly ⇌ Glycine + L-Cysteine in the cytosol. L-cysteinylglycine dipeptidase (EC 3.4.11.1, 3.4.11.2, 3.4.11.23), encoded by MAHAU_RS10635 or MAHAU_RS03765.
- L-Glutamate + Cys-Gly → H2O + GSH in the cytosol. glutathione gamma-glutamylaminopeptidase (EC 2.3.2.2, 3.4.19.13), no gene assigned.

ATP biosynthesis
- ADP [cytosol] + Phosphate [cytosol] + 4 H+ [extracellular space] ⇌ H2O [cytosol] + ATP [cytosol] + 3 H+ [cytosol]. F(1)-ATPase (EC 3.6.3.14, 7.1.2.2), encoded by MAHAU_RS01910 and MAHAU_RS01920 and MAHAU_RS01905 and MAHAU_RS01915.

Carbohydrates and related molecules
- H2O + Salicin-6P → D-glucose-6-phosphate + Saligenin in the cytosol. 6-phospho-beta-glucosidase, encoded by MAHAU_RS00770.

adenosylcobalamin biosynthesis II (aerobic)
- S-Adenosyl-L-methionine + UroporphyrinogenIII ⇌ S-Adenosyl-homocysteine + H+ + Precorrin 1 in the cytosol. S-adenosyl-L-methionine:uroporphyrinogen-III C-methyltransferase (EC 2.1.1.107), encoded by MAHAU_RS06175.
- S-Adenosyl-L-methionine + Precorrin 1 ⇌ S-Adenosyl-homocysteine + Precorrin 2 in the cytosol. S-adenosyl-L-methionine:precorrin-1 C-methyltransferase (EC 2.1.1.107), encoded by MAHAU_RS06175.

D-Alanine metabolism
- L-Alanine ⇌ D-Alanine in the cytosol. alanine racemase (EC 5.1.1.1), encoded by MAHAU_RS10860 and MAHAU_RS11070.
- ATP + 2 D-Alanine → ADP + Phosphate + H+ + Ala-Ala in the cytosol. D-AlanineD-Alanine ligase (ADP-forming) (EC 6.3.2.4), no gene assigned.

Lipopolysaccharide biosynthesis
- CTP + KDO → PPi + H+ + CMP-KDO in the cytosol. CTP:3-deoxy-D-manno-octulosonate cytidylyltransferase (EC 2.7.7.38), encoded by MAHAU_RS07805.

aerobic respiration I (cytochrome c)
- NADH + H+ + Ubiquinone-8 → NAD + Ubiquinol-8 in the cytosol. dihydronicotinamide adenine dinucleotide-coenzyme Q reductase (EC 1.6.5.2, 1.6.5.3, 1.6.5.9), encoded by MAHAU_RS09745 and MAHAU_RS11545.
- Succinate + Ubiquinone-8 ⇌ Fumarate + Ubiquinol-8 in the cytosol. fumarate reductase complex (i.e. FRD, involved in anaerobic respiration, repressed in aerobic respiration) (EC 1.3.5.1, 1.3.99.1), encoded by MAHAU_RS02030 or MAHAU_RS02030.

ophiobolin F biosynthesis
- Isopentenyldiphosphate + Geranylgeranyl diphosphate → PPi + H+ + pendp in the cytosol. geranylgeranyl-diphosphate:isopentenyl-diphosphate transtransferase (EC 2.5.1.81), encoded by MAHAU_RS14660 or MAHAU_RS09725 or MAHAU_RS09730.

Quinone Biosynthesis
- Isopentenyldiphosphate + pendp → PPi + H+ + all-trans-Hexaprenyl diphosphate in the cytosol. PPTT (EC 2.5.1.-, 2.5.1.33), encoded by MAHAU_RS14660 or MAHAU_RS09725 or MAHAU_RS09730.

Benzoate degradation
- H+ + 4-Carboxymuconolactone → CO2 + 3-oxoadipate-enol-lactone in the cytosol. 4-Carboxymuconolactone carboxy-lyase (EC 4.1.1.44), encoded by MAHAU_RS13815 and MAHAU_RS13810.

Central Metabolism
- CO2 + H+ + Succinyl-CoA + Reducedferredoxin ⇌ CoA + 2-Oxoglutarate + Oxidizedferredoxin in the cytosol. 2-oxoglutarate synthase (rev) (EC 1.2.7.3), encoded by (MAHAU_RS09170 and MAHAU_RS03155) or MAHAU_RS09160 or (MAHAU_RS09165 and MAHAU_RS03150).

Carbon fixation pathways in prokaryotes
- Fumarate + FADH2 → FAD + Succinate + H+ in the cytosol. Succinate:(acceptor) oxidoreductase (EC 1.3.99.1), encoded by MAHAU_RS02030.

Channel-type facilitator
- H+ [extracellular space] + K+ [cytosol] ⇌ H+ [cytosol] + K+ [extracellular space]. potassium transport out via proton antiport (EC 2.A.37.-.-), encoded by (MAHAU_RS08630 and MAHAU_RS14200) or (MAHAU_RS08625 and MAHAU_RS14205).

Inositol Metabolism
- H2O + DKDI → H+ + DKH in the cytosol. rxn03931 (EC 3.7.1.-), encoded by MAHAU_RS13590.

Nucleotide Metabolism
- AMP + Triphosphate ⇌ ADP + PPi in the cytosol. adenylate kinase (Inorganic triphosphate), encoded by MAHAU_RS10640.

superpathway of histidine, purine, and pyrimidine biosynthesis
- S-Dihydroorotate + Ubiquinone-8 → Orotate + Ubiquinol-8 in the cytosol. (S)-dihydroorotate:quinone oxidoreductase (EC 1.3.3.1, 1.3.5.2), encoded by MAHAU_RS07075 and MAHAU_RS02035 and MAHAU_RS07080.

Biotin metabolism
- L-Alanine + H+ + Pimeloyl-CoA → CoA + CO2 + 8-Amino-7-oxononanoate in the cytosol. 6-Carboxyhexanoyl-CoA:L-alanine C-carboxyhexanoyltransferase (decarboxylating) (EC 2.3.1.47), encoded by MAHAU_RS11175.

Transport, Outer Membrane Porin
- K+ [extracellular space] ⇌ K+ [cytosol]. Potassium uptake (EC 1.A.1.-.-), encoded by MAHAU_RS01730.

sedoheptulose bisphosphate bypass
- ATP + Sedoheptulose7-phosphate ⇌ ADP + H+ + Sedoheptulose 1,7-bisphosphate in the cytosol. ATP:Sedoheptulose 7-phosphate 1-phosphotransferase (EC 2.7.1.11), encoded by MAHAU_RS09285 and MAHAU_RS11240.

Xylene degradation
- NAD + CoA + Propanal ⇌ NADH + H+ + Propionyl-CoA in the cytosol. propanal:NAD+ oxidoreductase (CoA-acylating) (EC 1.2.1.-, 1.2.1.87), encoded by MAHAU_RS04045 and MAHAU_RS04090.

L-leucine degradation I
- NAD + CoA + 4MOP → NADH + CO2 + Isovaleryl-CoA in the cytosol. 4-methyl-2-oxopentanoate:NAD+ oxidoreductase (CoA-mehtylpropanoylating) (EC 1.2.1.25), no gene assigned.

Cell Envelope Biosynthesis
- H2O + Octadecenoyl-CoA → CoA + 2 H+ + octadecenoate in the cytosol. fatty-acid-CoA thioesterase (octadecenoate), no gene assigned.

enterobacterial common antigen biosynthesis
- UDP-N-acetylglucosamine + Undecaprenylphosphate → UMP + Undecaprenyl diphospho N-acetyl-glucosamine in the cytosol. UDP-N-acetyl-D-glucosamine:undecaprenyl-phosphate N-acetyl-D-glucosamine phosphotransferase (EC 2.7.8.33), no gene assigned.

Fatty Acid Metabolism
- 2 H2O + NADP + Octadecenoyl-CoA → NADPH + O2 + 2 H+ + strcoa in the cytosol. stearoyl-CoA desaturase (n-C18:0CoA -> n-C18:1CoA), no gene assigned.

Threonine and Lysine Metabolism
- NADPH + NH3 + 2 H+ + tetrahydrodipicolinate → NADP + meso-2,6-Diaminopimelate in the cytosol. diaminopimelate dehydrogenase, no gene assigned.

Fatty Acid Degradation
- 8 NADH + 9 Acetyl-CoA + 7 H2O2 + 9 H+ → 8 H2O + 8 NAD + 7 O2 + 8 CoA + Octadecenoyl-CoA in the cytosol. Fatty acid oxidation (double bond on odd num. carbon), peroxisomal, no gene assigned.

poly(ribitol phosphate) wall teichoic acid biosynthesis I (B. subtilis)
- UDP-N-acetyl-D-mannosamine + Undecaprenyl diphospho N-acetyl-glucosamine → UDP + N-Acetyl-beta-D-mannosaminyl-1,4-N-acetyl-D- glucosaminyldiphosphoundecaprenol in the cytosol. UDP-N-acetyl-D-mannosamine:N-acetyl-beta-D-glucosaminyldiphosphoundecaprenol beta-1,4-N-acetylmannosaminyltransferase (EC 2.4.1.187), no gene assigned.

Toluene degradation
- H2O + NADP + p-Hydroxybenzaldehyde → NADPH + 2 H+ + 4-Hydroxybenzoate in the cytosol. 4-Hydroxybenzaldehyde:NADP+ oxidoreductase (EC 1.2.1.7), no gene assigned.

L-lysine biosynthesis I
- Pyruvate + L-Aspartate4-semialdehyde → 2 H2O + H+ + Dihydrodipicolinate in the cytosol. L-Aspartate-4-semialdehyde hydro-lyase (adding pyruvate and cyclizing) (EC 4.2.1.52), no gene assigned.

Fatty acid synthesis
- 7 H2O + 15 NADP + 9 CoA + 8 CO2 + octadecenoate → 15 NADPH + Acetyl-CoA + 22 H+ + 8 Malonyl-CoA in the cytosol. b-ketoacyl synthetase (n-C18:1), no gene assigned.

Valine, leucine, and isoleucine metabolism
- NAD + 2-Isopropylmalate → NADH + CO2 + 4MOP in the cytosol. 3-isopropylmalate dehydrogenase, no gene assigned.

L-isoleucine degradation I
- NAD + CoA + 3MOP → NADH + CO2 + 2-Methylbutyryl-CoA in the cytosol. (S)-3-methyl-2-oxopentanoate:NAD+ 2-oxidoreductase (CoA-methylbutanoylating) (EC 1.2.1.-, 1.2.1.25), no gene assigned.